One subsystem of filtered-Reactions.tbl (DriesClose/Validation-PaRMMoSaHN), a genome-scale metabolic model of an organism or community that the file does not name: 16 reactions and 3 genes.

reaction | equation | compartment | EC | gene rule | PMID
Pyruvate:carbon-dioxide ligase (ADP-forming) | Pyruvate + ATP + H2CO3 → Phosphate + H+ + ADP + Oxaloacetate | cytosol | 6.4.1.1 | EABAIN_03340 | -
(S)-malate hydro-lyase (fumarate-forming) | L-Malate ⇌ H2O + Fumarate | cytosol | 4.2.1.2 | - | -
citrate hydroxymutase | Citrate ⇌ Isocitrate | cytosol | 4.2.1.3, 4.2.1.4 | EABAIN_03350 | -
Isocitrate:NADP+ oxidoreductase (decarboxylating) | NADP + Isocitrate → CO2 + 2-Oxoglutarate + NADPH | cytosol | 1.1.1.42 | EABAIN_03355 | -
Isocitrate:NADP+ oxidoreductase (decarboxylating) | NADP + Isocitrate ⇌ H+ + NADPH + Oxalosuccinate | cytosol | 1.1.1.42 | EABAIN_03355 | -
oxalosuccinate carboxy-lyase (2-oxoglutarate-forming) | H+ + Oxalosuccinate → CO2 + 2-Oxoglutarate | cytosol | 1.1.1.42 | EABAIN_03355 | -
Isocitrate:NADP+ oxidoreductase | NADP + D-threo-Isocitric acid ⇌ H+ + NADPH + Oxalosuccinate | cytosol | 1.1.1.42 | EABAIN_03355 | -
Isocitrate:NADP+ oxidoreductase | NADP + D-erythro-Isocitric acid ⇌ H+ + NADPH + Oxalosuccinate | cytosol | 1.1.1.42 | EABAIN_03355 | -
isocitrate hydro-lyase (cis-aconitate-forming) | Isocitrate ⇌ H2O + cis-Aconitate | cytosol | 4.2.1.3, 4.2.1.4 | EABAIN_03350 | -
citrate hydro-lyase (cis-aconitate-forming) | Citrate ⇌ H2O + cis-Aconitate | cytosol | 4.2.1.3, 4.2.1.4 | EABAIN_03350 | -
isocitrate hydro-lyase (cis-aconitate-forming) | D-threo-Isocitric acid ⇌ H2O + cis-Aconitate | cytosol | 4.2.1.3, 4.2.1.4 | EABAIN_03350 | -
isocitrate hydro-lyase (cis-aconitate-forming) | D-erythro-Isocitric acid ⇌ H2O + cis-Aconitate | cytosol | 4.2.1.3, 4.2.1.4 | EABAIN_03350 | -
citrate hydroxymutase | Citrate ⇌ D-threo-Isocitric acid | cytosol | 4.2.1.3, 4.2.1.4 | EABAIN_03350 | -
Isocitrate:NADP+ oxidoreductase (decarboxylating) | NADP + D-threo-Isocitric acid → CO2 + 2-Oxoglutarate + NADPH | cytosol | 1.1.1.42 | EABAIN_03355 | -
citrate hydroxymutase | Citrate ⇌ D-erythro-Isocitric acid | cytosol | 4.2.1.3, 4.2.1.4 | EABAIN_03350 | -
Isocitrate:NADP+ oxidoreductase (decarboxylating) | NADP + D-erythro-Isocitric acid → CO2 + 2-Oxoglutarate + NADPH | cytosol | 1.1.1.42 | EABAIN_03355 | -

Genes: EABAIN_03355, EABAIN_03340, EABAIN_03350

Subsystem: reductive TCA cycle I